A KEGG organism pathway
Organism: Antarcticirhabdus aurantiaca (Prokaryotes > Bacteria > Alphaproteobacteria > Antarcticirhabdus) (part 1 of 9)
The steps and any description are KEGG's general ones. This genome's genes are matched to them by orthology.

## Reaction sequence 1
Step 1: Acetyl-[acyl-carrier protein] + Malonyl-[acyl-carrier protein] <=> Acetoacetyl-[acp]. Acetyl-[acyl-carrier protein] + Malonyl-[acyl-carrier protein] <=> Acetoacetyl-[acp] + CO2 + Acyl-carrier protein (R04355, EC 2.3.1.179, 2.3.1.41). Catalysed by 3-oxoacyl-[acyl-carrier-protein] synthase I: fabB (OXU80_06835); 3-oxoacyl-[acyl-carrier-protein] synthase II: fabF (OXU80_09575), OXU80_10425, OXU80_10430, fabF (OXU80_23650).
Step 2: Acetoacetyl-[acp] <=> (3R)-3-Hydroxybutanoyl-[acyl-carrier protein]. (3R)-3-Hydroxybutanoyl-[acyl-carrier protein] + NADP+ <=> Acetoacetyl-[acp] + NADPH + H+ (R04533, EC 1.1.1.100). Catalysed by 3-oxoacyl-[acyl-carrier protein] reductase: OXU80_05200, OXU80_05580, fabG (OXU80_09565), fabG (OXU80_10690), OXU80_10715, OXU80_25750.
Step 3: (3R)-3-Hydroxybutanoyl-[acyl-carrier protein] <=> But-2-enoyl-[acyl-carrier protein]. (3R)-3-Hydroxybutanoyl-[acyl-carrier protein] <=> But-2-enoyl-[acyl-carrier protein] + H2O (R04428, EC 4.2.1.59). Catalysed by 3-hydroxyacyl-[acyl-carrier protein] dehydratase / trans-2-decenoyl-[acyl-carrier protein] isomerase: fabA (OXU80_06830); 3-hydroxyacyl-[acyl-carrier-protein] dehydratase: fabZ (OXU80_12025).
Step 4: But-2-enoyl-[acyl-carrier protein] <=> Butyryl-[acp]. Butyryl-[acp] + NAD+ <=> But-2-enoyl-[acyl-carrier protein] + NADH + H+ (R04429, EC 1.3.1.9). Catalysed by enoyl-[acyl-carrier protein] reductase I: fabI (OXU80_06840), fabI (OXU80_20995). Alternatively: Butyryl-[acp] + NADP+ <=> But-2-enoyl-[acyl-carrier protein] + NADPH + H+ (R04430, EC 1.3.1.10). Catalysed by enoyl-[acyl-carrier protein] reductase I: fabI.
Step 5: Butyryl-[acp] + Malonyl-[acyl-carrier protein] <=> 3-Oxohexanoyl-[acp]. Butyryl-[acp] + Malonyl-[acyl-carrier protein] <=> 3-Oxohexanoyl-[acp] + CO2 + Acyl-carrier protein (R04952, EC 2.3.1.179, 2.3.1.41). Catalysed by 3-oxoacyl-[acyl-carrier-protein] synthase I: fabB; 3-oxoacyl-[acyl-carrier-protein] synthase II: fabF, OXU80_10425, OXU80_10430.
Step 6: 3-Oxohexanoyl-[acp] <=> (3R)-3-Hydroxyhexanoyl-[acyl-carrier protein]. (3R)-3-Hydroxyhexanoyl-[acyl-carrier protein] + NADP+ <=> 3-Oxohexanoyl-[acp] + NADPH + H+ (R04953, EC 1.1.1.100). Catalysed by 3-oxoacyl-[acyl-carrier protein] reductase: OXU80_05200, OXU80_05580, fabG, OXU80_10715, OXU80_25750.
Step 7: (3R)-3-Hydroxyhexanoyl-[acyl-carrier protein] <=> trans-Hex-2-enoyl-[acp]. (3R)-3-Hydroxyhexanoyl-[acyl-carrier protein] <=> trans-Hex-2-enoyl-[acp] + H2O (R04954, EC 4.2.1.59). Catalysed by 3-hydroxyacyl-[acyl-carrier protein] dehydratase / trans-2-decenoyl-[acyl-carrier protein] isomerase: fabA; 3-hydroxyacyl-[acyl-carrier-protein] dehydratase: fabZ.
Step 8: trans-Hex-2-enoyl-[acp] <=> Hexanoyl-[acp]. Hexanoyl-[acp] + NAD+ <=> trans-Hex-2-enoyl-[acp] + NADH + H+ (R04955, EC 1.3.1.9). Catalysed by enoyl-[acyl-carrier protein] reductase I: fabI. Alternatively: Hexanoyl-[acp] + NADP+ <=> trans-Hex-2-enoyl-[acp] + NADPH + H+ (R04956, EC 1.3.1.10). Catalysed by enoyl-[acyl-carrier protein] reductase I: fabI.
Step 9: Hexanoyl-[acp] + Malonyl-[acyl-carrier protein] <=> 3-Oxooctanoyl-[acp]. Hexanoyl-[acp] + Malonyl-[acyl-carrier protein] <=> 3-Oxooctanoyl-[acp] + CO2 + Acyl-carrier protein (R04957, EC 2.3.1.179, 2.3.1.41). Catalysed by 3-oxoacyl-[acyl-carrier-protein] synthase I: fabB; 3-oxoacyl-[acyl-carrier-protein] synthase II: fabF, OXU80_10425, OXU80_10430.
Step 10: 3-Oxooctanoyl-[acp] <=> (3R)-3-Hydroxyoctanoyl-[acyl-carrier protein]. (3R)-3-Hydroxyoctanoyl-[acyl-carrier protein] + NADP+ <=> 3-Oxooctanoyl-[acp] + NADPH + H+ (R04536, EC 1.1.1.100). Catalysed by 3-oxoacyl-[acyl-carrier protein] reductase: OXU80_05200, OXU80_05580, fabG, OXU80_10715, OXU80_25750.
Step 11: (3R)-3-Hydroxyoctanoyl-[acyl-carrier protein] <=> trans-Oct-2-enoyl-[acp]. (3R)-3-Hydroxyoctanoyl-[acyl-carrier protein] <=> trans-Oct-2-enoyl-[acp] + H2O (R04537, EC 4.2.1.59). Catalysed by 3-hydroxyacyl-[acyl-carrier protein] dehydratase / trans-2-decenoyl-[acyl-carrier protein] isomerase: fabA; 3-hydroxyacyl-[acyl-carrier-protein] dehydratase: fabZ.
Step 12: trans-Oct-2-enoyl-[acp] <=> Octanoyl-[acp]. Octanoyl-[acp] + NAD+ <=> trans-Oct-2-enoyl-[acp] + NADH + H+ (R04958, EC 1.3.1.9). Catalysed by enoyl-[acyl-carrier protein] reductase I: fabI. Alternatively: Octanoyl-[acp] + NADP+ <=> trans-Oct-2-enoyl-[acp] + NADPH + H+ (R04959, EC 1.3.1.10). Catalysed by enoyl-[acyl-carrier protein] reductase I: fabI.
Step 13: Octanoyl-[acp] + Malonyl-[acyl-carrier protein] <=> 3-Oxodecanoyl-[acp]. Octanoyl-[acp] + Malonyl-[acyl-carrier protein] <=> 3-Oxodecanoyl-[acp] + CO2 + Acyl-carrier protein (R04960, EC 2.3.1.179, 2.3.1.41). Catalysed by 3-oxoacyl-[acyl-carrier-protein] synthase I: fabB; 3-oxoacyl-[acyl-carrier-protein] synthase II: fabF, OXU80_10425, OXU80_10430.
Step 14: 3-Oxodecanoyl-[acp] <=> (3R)-3-Hydroxydecanoyl-[acyl-carrier protein]. (3R)-3-Hydroxydecanoyl-[acyl-carrier protein] + NADP+ <=> 3-Oxodecanoyl-[acp] + NADPH (R04534, EC 1.1.1.100). Catalysed by 3-oxoacyl-[acyl-carrier protein] reductase: OXU80_05200, OXU80_05580, fabG, OXU80_10715, OXU80_25750.
Step 15: (3R)-3-Hydroxydecanoyl-[acyl-carrier protein] <=> trans-Dec-2-enoyl-[acp]. (3R)-3-Hydroxydecanoyl-[acyl-carrier protein] <=> trans-Dec-2-enoyl-[acp] + H2O (R04535, EC 4.2.1.59). Catalysed by 3-hydroxyacyl-[acyl-carrier protein] dehydratase / trans-2-decenoyl-[acyl-carrier protein] isomerase: fabA; 3-hydroxyacyl-[acyl-carrier-protein] dehydratase: fabZ.
Step 16: trans-Dec-2-enoyl-[acp] <=> Decanoyl-[acp]. Decanoyl-[acp] + NAD+ <=> trans-Dec-2-enoyl-[acp] + NADH + H+ (R04961, EC 1.3.1.9). Catalysed by enoyl-[acyl-carrier protein] reductase I: fabI. Alternatively: Decanoyl-[acp] + NADP+ <=> trans-Dec-2-enoyl-[acp] + NADPH + H+ (R04962, EC 1.3.1.10). Catalysed by enoyl-[acyl-carrier protein] reductase I: fabI.
Step 17: Decanoyl-[acp] + Malonyl-[acyl-carrier protein] <=> 3-Oxododecanoyl-[acp]. Decanoyl-[acp] + Malonyl-[acyl-carrier protein] <=> 3-Oxododecanoyl-[acp] + CO2 + Acyl-carrier protein (R04963, EC 2.3.1.179, 2.3.1.41). Catalysed by 3-oxoacyl-[acyl-carrier-protein] synthase I: fabB; 3-oxoacyl-[acyl-carrier-protein] synthase II: fabF, OXU80_10425, OXU80_10430.
Step 18: 3-Oxododecanoyl-[acp] <=> (3R)-3-Hydroxydodecanoyl-[acyl-carrier protein]. (3R)-3-Hydroxydodecanoyl-[acyl-carrier protein] + NADP+ <=> 3-Oxododecanoyl-[acp] + NADPH + H+ (R04964, EC 1.1.1.100). Catalysed by 3-oxoacyl-[acyl-carrier protein] reductase: OXU80_05200, OXU80_05580, fabG, OXU80_10715, OXU80_25750.
Step 19: (3R)-3-Hydroxydodecanoyl-[acyl-carrier protein] <=> trans-Dodec-2-enoyl-[acp]. (3R)-3-Hydroxydodecanoyl-[acyl-carrier protein] <=> trans-Dodec-2-enoyl-[acp] + H2O (R04965, EC 4.2.1.59). Catalysed by 3-hydroxyacyl-[acyl-carrier protein] dehydratase / trans-2-decenoyl-[acyl-carrier protein] isomerase: fabA; 3-hydroxyacyl-[acyl-carrier-protein] dehydratase: fabZ.
Step 20: trans-Dodec-2-enoyl-[acp] <=> Dodecanoyl-[acyl-carrier protein]. Dodecanoyl-[acyl-carrier protein] + NAD+ <=> trans-Dodec-2-enoyl-[acp] + NADH + H+ (R04724, EC 1.3.1.9). Catalysed by enoyl-[acyl-carrier protein] reductase I: fabI. Alternatively: Dodecanoyl-[acyl-carrier protein] + NADP+ <=> trans-Dodec-2-enoyl-[acp] + NADPH + H+ (R04725, EC 1.3.1.10). Catalysed by enoyl-[acyl-carrier protein] reductase I: fabI.
Step 21: Dodecanoyl-[acyl-carrier protein] + Malonyl-[acyl-carrier protein] <=> 3-Oxotetradecanoyl-[acp]. Dodecanoyl-[acyl-carrier protein] + Malonyl-[acyl-carrier protein] <=> 3-Oxotetradecanoyl-[acp] + CO2 + Acyl-carrier protein (R04726, EC 2.3.1.179, 2.3.1.41). Catalysed by 3-oxoacyl-[acyl-carrier-protein] synthase I: fabB; 3-oxoacyl-[acyl-carrier-protein] synthase II: fabF, OXU80_10425, OXU80_10430.
Step 22: 3-Oxotetradecanoyl-[acp] <=> (3R)-3-Hydroxytetradecanoyl-[acyl-carrier protein]. (3R)-3-Hydroxytetradecanoyl-[acyl-carrier protein] + NADP+ <=> 3-Oxotetradecanoyl-[acp] + NADPH + H+ (R04566, EC 1.1.1.100). Catalysed by 3-oxoacyl-[acyl-carrier protein] reductase: OXU80_05200, OXU80_05580, fabG, OXU80_10715, OXU80_25750.
Step 23: (3R)-3-Hydroxytetradecanoyl-[acyl-carrier protein] <=> trans-Tetradec-2-enoyl-[acp]. (3R)-3-Hydroxytetradecanoyl-[acyl-carrier protein] <=> trans-Tetradec-2-enoyl-[acp] + H2O (R04568, EC 4.2.1.59). Catalysed by 3-hydroxyacyl-[acyl-carrier protein] dehydratase / trans-2-decenoyl-[acyl-carrier protein] isomerase: fabA; 3-hydroxyacyl-[acyl-carrier-protein] dehydratase: fabZ.
Step 24: trans-Tetradec-2-enoyl-[acp] <=> Tetradecanoyl-[acp]. Tetradecanoyl-[acp] + NAD+ <=> trans-Tetradec-2-enoyl-[acp] + NADH + H+ (R04966, EC 1.3.1.9). Catalysed by enoyl-[acyl-carrier protein] reductase I: fabI. Alternatively: Tetradecanoyl-[acp] + NADP+ <=> trans-Tetradec-2-enoyl-[acp] + NADPH + H+ (R04967, EC 1.3.1.10). Catalysed by enoyl-[acyl-carrier protein] reductase I: fabI.
Step 25: Tetradecanoyl-[acp] + Malonyl-[acyl-carrier protein] <=> 3-Oxohexadecanoyl-[acp]. Tetradecanoyl-[acp] + Malonyl-[acyl-carrier protein] <=> 3-Oxohexadecanoyl-[acp] + CO2 + Acyl-carrier protein (R04968, EC 2.3.1.179, 2.3.1.41). Catalysed by 3-oxoacyl-[acyl-carrier-protein] synthase I: fabB; 3-oxoacyl-[acyl-carrier-protein] synthase II: fabF, OXU80_10425, OXU80_10430.
Step 26: 3-Oxohexadecanoyl-[acp] <=> (3R)-3-Hydroxypalmitoyl-[acyl-carrier protein]. (3R)-3-Hydroxypalmitoyl-[acyl-carrier protein] + NADP+ <=> 3-Oxohexadecanoyl-[acp] + NADPH + H+ (R04543, EC 1.1.1.100). Catalysed by 3-oxoacyl-[acyl-carrier protein] reductase: OXU80_05200, OXU80_05580, fabG, OXU80_10715, OXU80_25750.
Step 27: (3R)-3-Hydroxypalmitoyl-[acyl-carrier protein] <=> trans-Hexadec-2-enoyl-[acp]. (3R)-3-Hydroxypalmitoyl-[acyl-carrier protein] <=> trans-Hexadec-2-enoyl-[acp] + H2O (R04544, EC 4.2.1.59). Catalysed by 3-hydroxyacyl-[acyl-carrier protein] dehydratase / trans-2-decenoyl-[acyl-carrier protein] isomerase: fabA; 3-hydroxyacyl-[acyl-carrier-protein] dehydratase: fabZ.
Step 28: trans-Hexadec-2-enoyl-[acp] <=> Hexadecanoyl-[acp]. Hexadecanoyl-[acp] + NAD+ <=> trans-Hexadec-2-enoyl-[acp] + NADH + H+ (R04969, EC 1.3.1.9). Catalysed by enoyl-[acyl-carrier protein] reductase I: fabI. Alternatively: Hexadecanoyl-[acp] + NADP+ <=> trans-Hexadec-2-enoyl-[acp] + NADPH + H+ (R04970, EC 1.3.1.10). Catalysed by enoyl-[acyl-carrier protein] reductase I: fabI.

## Reaction sequence 2
Step 1: beta-D-Glucose 6-phosphate <=> D-Glucono-1,5-lactone 6-phosphate. beta-D-Glucose 6-phosphate + NADP+ <=> D-Glucono-1,5-lactone 6-phosphate + NADPH + H+ (R02736, EC 1.1.1.363, 1.1.1.49). Catalysed by glucose-6-phosphate 1-dehydrogenase: zwf (OXU80_00860), zwf (OXU80_21235). Alternatively: beta-D-Glucose 6-phosphate + NAD+ <=> D-Glucono-1,5-lactone 6-phosphate + NADH + H+ (R10907, EC 1.1.1.363). Catalysed by glucose-6-phosphate 1-dehydrogenase: zwf.
Step 2: D-Glucono-1,5-lactone 6-phosphate <=> 6-Phospho-D-gluconate. D-Glucono-1,5-lactone 6-phosphate + H2O <=> 6-Phospho-D-gluconate (R02035, EC 3.1.1.31). Catalysed by 6-phosphogluconolactonase: pgl (OXU80_00855); 6-phosphogluconolactonase: OXU80_12710.
Step 3: 6-Phospho-D-gluconate <=> D-Ribulose 5-phosphate. 6-Phospho-D-gluconate + NADP+ <=> D-Ribulose 5-phosphate + CO2 + NADPH + H+ (R01528, EC 1.1.1.44). Catalysed by 6-phosphogluconate dehydrogenase: gndA (OXU80_02380), gnd (OXU80_15445). Alternatively: 6-Phospho-D-gluconate + NAD+ <=> D-Ribulose 5-phosphate + CO2 + NADH + H+ (R10221, EC 1.1.1.343). Catalysed by 6-phosphogluconate dehydrogenase: gndA, gnd.
Step 4: D-Ribulose 5-phosphate <=> D-Xylulose 5-phosphate (R01529, EC 5.1.3.1). Catalysed by ribulose-phosphate 3-epimerase: rpe (OXU80_03290).
Step 5: From the product of step 3: D-Ribulose 5-phosphate <=> D-Ribose 5-phosphate. D-Ribose 5-phosphate <=> D-Ribulose 5-phosphate (R01056, EC 5.3.1.6). Catalysed by ribose 5-phosphate isomerase A: rpiA (OXU80_10780).
Step 6: D-Ribose 5-phosphate + D-Xylulose 5-phosphate <=> Sedoheptulose 7-phosphate + D-Glyceraldehyde 3-phosphate. Sedoheptulose 7-phosphate + D-Glyceraldehyde 3-phosphate <=> D-Ribose 5-phosphate + D-Xylulose 5-phosphate (R01641, EC 2.2.1.1). Catalysed by transketolase: tkt (OXU80_03285), OXU80_25290, OXU80_25295.
Step 7: Sedoheptulose 7-phosphate + D-Glyceraldehyde 3-phosphate <=> D-Erythrose 4-phosphate + D-Fructose 6-phosphate (R08575, EC 2.2.1.2). Catalysed by transaldolase: tal (OXU80_05780).
Step 8: D-Erythrose 4-phosphate + D-Xylulose 5-phosphate <=> D-Fructose 6-phosphate + D-Glyceraldehyde 3-phosphate. D-Fructose 6-phosphate + D-Glyceraldehyde 3-phosphate <=> D-Erythrose 4-phosphate + D-Xylulose 5-phosphate (R01067, EC 2.2.1.1). Catalysed by transketolase: tkt, OXU80_25290, OXU80_25295.
Step 9: D-Fructose 6-phosphate <=> alpha-D-Glucose 6-phosphate. alpha-D-Glucose 6-phosphate <=> D-Fructose 6-phosphate (R13199, EC 5.3.1.9). Catalysed by glucose-6-phosphate isomerase: pgi (OXU80_23050).
Step 10: alpha-D-Glucose 6-phosphate <=> beta-D-Glucose 6-phosphate (R02739, EC 5.3.1.9). Catalysed by glucose-6-phosphate isomerase: pgi.

## Reaction sequence 3
Step 1: Acetyl-CoA + Oxaloacetate <=> Citrate. Citrate + CoA <=> Acetyl-CoA + H2O + Oxaloacetate (R00351, EC 2.3.3.1). Catalysed by citrate synthase: gltA (OXU80_12045).
Step 2: Citrate <=> Isocitrate. Citrate <=> cis-Aconitate + H2O (R01325, EC 4.2.1.3). Catalysed by aconitate hydratase: acnA (OXU80_02195), acnA (OXU80_12690). Then: Isocitrate <=> cis-Aconitate + H2O (R01900, EC 4.2.1.3). Catalysed by aconitate hydratase: acnA. Alternatively: Citrate <=> Isocitrate (R01324, EC 4.2.1.3). Catalysed by aconitate hydratase: acnA.
Step 3: Isocitrate <=> 2-Oxoglutarate. Isocitrate + NADP+ <=> Oxalosuccinate + NADPH + H+ (R01899, EC 1.1.1.42). Catalysed by isocitrate dehydrogenase: OXU80_10975. Then: Oxalosuccinate <=> 2-Oxoglutarate + CO2 (R00268, EC 1.1.1.42). Catalysed by isocitrate dehydrogenase: OXU80_10975. Alternatively: Isocitrate + NADP+ <=> 2-Oxoglutarate + CO2 + NADPH + H+ (R00267, EC 1.1.1.42). Catalysed by isocitrate dehydrogenase: OXU80_10975.
Step 4: 2-Oxoglutarate + Enzyme N6-(lipoyl)lysine => [Dihydrolipoyllysine-residue succinyltransferase] S-succinyldihydrolipoyllysine. 2-Oxoglutarate + Thiamin diphosphate <=> 3-Carboxy-1-hydroxypropyl-ThPP + CO2 (R00621, EC 1.2.4.2). Catalysed by 2-oxoglutarate dehydrogenase E1 component: OXU80_28430. Then: 3-Carboxy-1-hydroxypropyl-ThPP + Enzyme N6-(lipoyl)lysine <=> [Dihydrolipoyllysine-residue succinyltransferase] S-succinyldihydrolipoyllysine + Thiamin diphosphate (R03316, EC 1.2.4.2). Catalysed by 2-oxoglutarate dehydrogenase E1 component: OXU80_28430. Alternatively: 2-Oxoglutarate + Enzyme N6-(lipoyl)lysine <=> [Dihydrolipoyllysine-residue succinyltransferase] S-succinyldihydrolipoyllysine + CO2 (R01700, EC 1.2.4.2). Catalysed by 2-oxoglutarate dehydrogenase E1 component: OXU80_28430.
Step 5: [Dihydrolipoyllysine-residue succinyltransferase] S-succinyldihydrolipoyllysine => Succinyl-CoA + Enzyme N6-(dihydrolipoyl)lysine. Succinyl-CoA + Enzyme N6-(dihydrolipoyl)lysine <=> CoA + [Dihydrolipoyllysine-residue succinyltransferase] S-succinyldihydrolipoyllysine (R02570, EC 2.3.1.61). Catalysed by 2-oxoglutarate dehydrogenase E2 component (dihydrolipoamide succinyltransferase): odhB (OXU80_28435).
Step 6: Enzyme N6-(dihydrolipoyl)lysine <=> Enzyme N6-(lipoyl)lysine. Enzyme N6-(dihydrolipoyl)lysine + NAD+ <=> Enzyme N6-(lipoyl)lysine + NADH + H+ (R07618, EC 1.8.1.4). Catalysed by dihydrolipoyl dehydrogenase: lpdA (OXU80_00005), lpdA (OXU80_12140), lpdA (OXU80_28045).
Step 7: Succinyl-CoA <=> Succinate. ATP + Succinate + CoA <=> ADP + Orthophosphate + Succinyl-CoA (R00405, EC 6.2.1.5). Catalysed by succinyl-CoA synthetase alpha subunit: sucD (OXU80_28425); succinyl-CoA synthetase beta subunit: sucC (OXU80_28415).
Step 8: Succinate <=> Fumarate. Quinone + Succinate <=> Hydroquinone + Fumarate (R02164, EC 1.3.5.1). Catalysed by succinate dehydrogenase flavoprotein subunit: sdhA (OXU80_21250); succinate dehydrogenase iron-sulfur subunit: OXU80_21810; succinate dehydrogenase cytochrome b subunit: sdhC (OXU80_21260); succinate dehydrogenase membrane anchor subunit: sdhD (OXU80_21255).
Step 9: Fumarate <=> (S)-Malate. (S)-Malate <=> Fumarate + H2O (R01082, EC 4.2.1.2). Catalysed by fumarate hydratase, class II: fumC (OXU80_23215).
Step 10: (S)-Malate <=> Oxaloacetate. (S)-Malate + NAD+ <=> Oxaloacetate + NADH + H+ (R00342, EC 1.1.1.37). Catalysed by malate dehydrogenase: mdh (OXU80_28410).

## Reaction sequence 4
Step 1: Pyruvate <=> (S)-2-Acetolactate. (S)-2-Acetolactate + CO2 <=> 2 Pyruvate (R00226, EC 2.2.1.6). Catalysed by acetolactate synthase I/II/III large subunit: OXU80_07460, OXU80_16560, OXU80_25085; acetolactate synthase I/III small subunit: ilvN (OXU80_16555).
Step 2: (S)-2-Acetolactate <=> 3-Hydroxy-3-methyl-2-oxobutanoic acid (R05071, EC 1.1.1.86). Catalysed by ketol-acid reductoisomerase: ilvC (OXU80_16515).
Step 3: 3-Hydroxy-3-methyl-2-oxobutanoic acid => (R)-2,3-Dihydroxy-3-methylbutanoate. (R)-2,3-Dihydroxy-3-methylbutanoate + NADP+ <=> 3-Hydroxy-3-methyl-2-oxobutanoic acid + NADPH + H+ (R04440, EC 1.1.1.86). Catalysed by ketol-acid reductoisomerase: ilvC.
Alternative to steps 2-3: (S)-2-Acetolactate => (R)-2,3-Dihydroxy-3-methylbutanoate. (R)-2,3-Dihydroxy-3-methylbutanoate + NADP+ <=> (S)-2-Acetolactate + NADPH + H+ (R04439, EC 1.1.1.86). Catalysed by ketol-acid reductoisomerase: ilvC.
Step 4: (R)-2,3-Dihydroxy-3-methylbutanoate <=> 3-Methyl-2-oxobutanoic acid. (R)-2,3-Dihydroxy-3-methylbutanoate <=> 3-Methyl-2-oxobutanoic acid + H2O (R04441, EC 4.2.1.9). Catalysed by dihydroxy-acid dehydratase: ilvD (OXU80_03200).
Step 5: 3-Methyl-2-oxobutanoic acid <=> L-Valine. L-Valine + 2-Oxoglutarate <=> 3-Methyl-2-oxobutanoic acid + L-Glutamate (R01214, EC 2.6.1.42). Catalysed by branched-chain amino acid aminotransferase: OXU80_07705, OXU80_17030.
Step 6: New starting compound: 2-Oxobutanoate <=> (S)-2-Aceto-2-hydroxybutanoate. Pyruvate + 2-Oxobutanoate <=> (S)-2-Aceto-2-hydroxybutanoate + CO2 (R08648, EC 2.2.1.6). Catalysed by acetolactate synthase I/II/III large subunit: OXU80_07460, OXU80_16560, OXU80_25085; acetolactate synthase I/III small subunit: ilvN.
Step 7: (S)-2-Aceto-2-hydroxybutanoate <=> (R)-3-Hydroxy-3-methyl-2-oxopentanoate (R05069, EC 1.1.1.86). Catalysed by ketol-acid reductoisomerase: ilvC.
Step 8: (R)-3-Hydroxy-3-methyl-2-oxopentanoate => (R)-2,3-Dihydroxy-3-methylpentanoate. (R)-2,3-Dihydroxy-3-methylpentanoate + NADP+ <=> (R)-3-Hydroxy-3-methyl-2-oxopentanoate + NADPH + H+ (R05068, EC 1.1.1.86). Catalysed by ketol-acid reductoisomerase: ilvC.
Step 9: (R)-2,3-Dihydroxy-3-methylpentanoate <=> (S)-3-Methyl-2-oxopentanoic acid. (R)-2,3-Dihydroxy-3-methylpentanoate <=> (S)-3-Methyl-2-oxopentanoic acid + H2O (R05070, EC 4.2.1.9). Catalysed by dihydroxy-acid dehydratase: ilvD.
Step 10: (S)-3-Methyl-2-oxopentanoic acid <=> L-Isoleucine. L-Isoleucine + 2-Oxoglutarate <=> (S)-3-Methyl-2-oxopentanoic acid + L-Glutamate (R02199, EC 2.6.1.42). Catalysed by branched-chain amino acid aminotransferase: OXU80_07705, OXU80_17030.

## Reaction sequence 5
Step 1: 5-Phospho-alpha-D-ribose 1-diphosphate + L-Glutamine <=> 5-Phosphoribosylamine. 5-Phosphoribosylamine + Diphosphate + L-Glutamate <=> L-Glutamine + 5-Phospho-alpha-D-ribose 1-diphosphate + H2O (R01072, EC 2.4.2.14). Catalysed by amidophosphoribosyltransferase: purF (OXU80_09500).
Step 2: 5-Phosphoribosylamine <=> 5'-Phosphoribosylglycinamide. ATP + 5-Phosphoribosylamine + Glycine <=> ADP + Orthophosphate + 5'-Phosphoribosylglycinamide (R04144, EC 6.3.4.13). Catalysed by phosphoribosylamine---glycine ligase: purD (OXU80_06170).
Step 3: 5'-Phosphoribosylglycinamide <=> 5'-Phosphoribosyl-N-formylglycinamide. 10-Formyltetrahydrofolate + 5'-Phosphoribosylglycinamide <=> Tetrahydrofolate + 5'-Phosphoribosyl-N-formylglycinamide (R04325, EC 2.1.2.2). Catalysed by phosphoribosylglycinamide formyltransferase 1: purN (OXU80_09805).
Step 4: 5'-Phosphoribosyl-N-formylglycinamide <=> 2-(Formamido)-N1-(5'-phosphoribosyl)acetamidine. ATP + 5'-Phosphoribosyl-N-formylglycinamide + L-Glutamine + H2O <=> ADP + Orthophosphate + 2-(Formamido)-N1-(5'-phosphoribosyl)acetamidine + L-Glutamate (R04463, EC 6.3.5.3). Catalysed by phosphoribosylformylglycinamidine synthase subunit PurS: purS (OXU80_11060); phosphoribosylformylglycinamidine synthase subunit PurQ / glutaminase: purQ (OXU80_11045); phosphoribosylformylglycinamidine synthase subunit PurL: purL (OXU80_11025).
Step 5: 2-(Formamido)-N1-(5'-phosphoribosyl)acetamidine <=> Aminoimidazole ribotide. ATP + 2-(Formamido)-N1-(5'-phosphoribosyl)acetamidine <=> ADP + Orthophosphate + Aminoimidazole ribotide (R04208, EC 6.3.3.1). Catalysed by phosphoribosylformylglycinamidine cyclo-ligase: purM (OXU80_09810).
Step 6: Aminoimidazole ribotide <=> 5-Carboxyamino-1-(5-phospho-D-ribosyl)imidazole. ATP + Aminoimidazole ribotide + HCO3- <=> ADP + Orthophosphate + 5-Carboxyamino-1-(5-phospho-D-ribosyl)imidazole (R07404, EC 6.3.4.18). Catalysed by 5-(carboxyamino)imidazole ribonucleotide synthase: OXU80_09425.
Step 7: 5-Carboxyamino-1-(5-phospho-D-ribosyl)imidazole <=> 1-(5-Phospho-D-ribosyl)-5-amino-4-imidazolecarboxylate (R07405, EC 5.4.99.18). Catalysed by 5-(carboxyamino)imidazole ribonucleotide mutase: purE (OXU80_09430).
Step 8: 1-(5-Phospho-D-ribosyl)-5-amino-4-imidazolecarboxylate <=> 1-(5'-Phosphoribosyl)-5-amino-4-(N-succinocarboxamide)-imidazole. ATP + 1-(5-Phospho-D-ribosyl)-5-amino-4-imidazolecarboxylate + L-Aspartate <=> ADP + Orthophosphate + 1-(5'-Phosphoribosyl)-5-amino-4-(N-succinocarboxamide)-imidazole (R04591, EC 6.3.2.6). Catalysed by phosphoribosylaminoimidazole-succinocarboxamide synthase: OXU80_11065.
Step 9: 1-(5'-Phosphoribosyl)-5-amino-4-(N-succinocarboxamide)-imidazole <=> 1-(5'-Phosphoribosyl)-5-amino-4-imidazolecarboxamide. 1-(5'-Phosphoribosyl)-5-amino-4-(N-succinocarboxamide)-imidazole <=> Fumarate + 1-(5'-Phosphoribosyl)-5-amino-4-imidazolecarboxamide (R04559, EC 4.3.2.2). Catalysed by adenylosuccinate lyase: purB (OXU80_11100).
Step 10: 1-(5'-Phosphoribosyl)-5-amino-4-imidazolecarboxamide <=> 1-(5'-Phosphoribosyl)-5-formamido-4-imidazolecarboxamide. 10-Formyltetrahydrofolate + 1-(5'-Phosphoribosyl)-5-amino-4-imidazolecarboxamide <=> Tetrahydrofolate + 1-(5'-Phosphoribosyl)-5-formamido-4-imidazolecarboxamide (R04560, EC 2.1.2.3). Catalysed by phosphoribosylaminoimidazolecarboxamide formyltransferase / IMP cyclohydrolase: purH (OXU80_27885).
Step 11: 1-(5'-Phosphoribosyl)-5-formamido-4-imidazolecarboxamide <=> IMP. IMP + H2O <=> 1-(5'-Phosphoribosyl)-5-formamido-4-imidazolecarboxamide (R01127, EC 3.5.4.10). Catalysed by phosphoribosylaminoimidazolecarboxamide formyltransferase / IMP cyclohydrolase: purH.

## Reaction sequence 6
Step 1: 5-Phospho-alpha-D-ribose 1-diphosphate <=> 1-(5-Phospho-D-ribosyl)-ATP. 1-(5-Phospho-D-ribosyl)-ATP + Diphosphate <=> ATP + 5-Phospho-alpha-D-ribose 1-diphosphate (R01071, EC 2.4.2.17). Catalysed by ATP phosphoribosyltransferase: hisG (OXU80_22595).
Step 2: 1-(5-Phospho-D-ribosyl)-ATP <=> Phosphoribosyl-AMP. 1-(5-Phospho-D-ribosyl)-ATP + H2O <=> Phosphoribosyl-AMP + Diphosphate (R04035, EC 3.6.1.31). Catalysed by phosphoribosyl-ATP pyrophosphohydrolase: OXU80_27940.
Step 3: Phosphoribosyl-AMP <=> 5-(5-Phospho-D-ribosylaminoformimino)-1-(5-phosphoribosyl)-imidazole-4-carboxamide. Phosphoribosyl-AMP + H2O <=> 5-(5-Phospho-D-ribosylaminoformimino)-1-(5-phosphoribosyl)-imidazole-4-carboxamide (R04037, EC 3.5.4.19). Catalysed by phosphoribosyl-AMP cyclohydrolase: hisI (OXU80_11385).
Step 4: 5-(5-Phospho-D-ribosylaminoformimino)-1-(5-phosphoribosyl)-imidazole-4-carboxamide <=> N-(5'-Phospho-D-1'-ribulosylformimino)-5-amino-1-(5''-phospho-D-ribosyl)-4-imidazolecarboxamide (R04640, EC 5.3.1.16). Catalysed by phosphoribosylformimino-5-aminoimidazole carboxamide ribotide isomerase: OXU80_08520, hisA (OXU80_27960).
Step 5: N-(5'-Phospho-D-1'-ribulosylformimino)-5-amino-1-(5''-phospho-D-ribosyl)-4-imidazolecarboxamide <=> D-erythro-1-(Imidazol-4-yl)glycerol 3-phosphate. N-(5'-Phospho-D-1'-ribulosylformimino)-5-amino-1-(5''-phospho-D-ribosyl)-4-imidazolecarboxamide + L-Glutamine <=> D-erythro-1-(Imidazol-4-yl)glycerol 3-phosphate + 1-(5'-Phosphoribosyl)-5-amino-4-imidazolecarboxamide + L-Glutamate (R04558, EC 4.3.2.10). Catalysed by imidazole glycerol-phosphate synthase subunit HisF: hisF (OXU80_27945); imidazole glycerol-phosphate synthase subunit HisH: hisH (OXU80_27965).
Step 6: D-erythro-1-(Imidazol-4-yl)glycerol 3-phosphate <=> 3-(Imidazol-4-yl)-2-oxopropyl phosphate. D-erythro-1-(Imidazol-4-yl)glycerol 3-phosphate <=> 3-(Imidazol-4-yl)-2-oxopropyl phosphate + H2O (R03457, EC 4.2.1.19). Catalysed by imidazoleglycerol-phosphate dehydratase: hisB (OXU80_27975).
Step 7: 3-(Imidazol-4-yl)-2-oxopropyl phosphate <=> L-Histidinol phosphate. L-Histidinol phosphate + 2-Oxoglutarate <=> 3-(Imidazol-4-yl)-2-oxopropyl phosphate + L-Glutamate (R03243, EC 2.6.1.9). Catalysed by histidinol-phosphate aminotransferase: hisC (OXU80_06505), OXU80_17335.
Step 8: L-Histidinol phosphate <=> L-Histidinol. L-Histidinol phosphate + H2O <=> L-Histidinol + Orthophosphate (R03013, EC 3.1.3.15). Catalysed by histidinol-phosphatase: hisN (OXU80_10140).
Step 9: L-Histidinol <=> L-Histidinal. L-Histidinol + NAD+ <=> L-Histidinal + NADH + H+ (R03012, EC 1.1.1.23). Catalysed by histidinol dehydrogenase: hisD (OXU80_00775), hisD (OXU80_25350).
Step 10: L-Histidinal <=> L-Histidine. L-Histidinal + H2O + NAD+ <=> L-Histidine + NADH + H+ (R01163, EC 1.1.1.23). Catalysed by histidinol dehydrogenase: hisD.

## Reaction sequence 7
Step 1: L-Aspartate <=> 4-Phospho-L-aspartate. ATP + L-Aspartate <=> ADP + 4-Phospho-L-aspartate (R00480, EC 2.7.2.4). Catalysed by aspartate kinase: OXU80_05445.
Step 2: 4-Phospho-L-aspartate <=> L-Aspartate 4-semialdehyde. L-Aspartate 4-semialdehyde + Orthophosphate + NADP+ <=> 4-Phospho-L-aspartate + NADPH + H+ (R02291, EC 1.2.1.11). Catalysed by aspartate-semialdehyde dehydrogenase: OXU80_03220.
Step 3: L-Aspartate 4-semialdehyde <=> (2S,4S)-4-Hydroxy-2,3,4,5-tetrahydrodipicolinate. L-Aspartate 4-semialdehyde + Pyruvate <=> (2S,4S)-4-Hydroxy-2,3,4,5-tetrahydrodipicolinate + H2O (R10147, EC 4.3.3.7). Catalysed by 4-hydroxy-tetrahydrodipicolinate synthase: OXU80_03900, dapA (OXU80_17300), OXU80_20340, OXU80_20695.
Step 4: (2S,4S)-4-Hydroxy-2,3,4,5-tetrahydrodipicolinate <=> 2,3,4,5-Tetrahydrodipicolinate. 2,3,4,5-Tetrahydrodipicolinate + NAD+ + H2O <=> (2S,4S)-4-Hydroxy-2,3,4,5-tetrahydrodipicolinate + NADH + H+ (R04198, EC 1.17.1.8). Catalysed by 4-hydroxy-tetrahydrodipicolinate reductase: dapB (OXU80_20490). Alternatively: 2,3,4,5-Tetrahydrodipicolinate + NADP+ + H2O <=> (2S,4S)-4-Hydroxy-2,3,4,5-tetrahydrodipicolinate + NADPH + H+ (R04199, EC 1.17.1.8). Catalysed by 4-hydroxy-tetrahydrodipicolinate reductase: dapB.
Step 5: 2,3,4,5-Tetrahydrodipicolinate <=> N-Succinyl-2-L-amino-6-oxoheptanedioate. Succinyl-CoA + 2,3,4,5-Tetrahydrodipicolinate + H2O <=> CoA + N-Succinyl-2-L-amino-6-oxoheptanedioate (R04365, EC 2.3.1.117). Catalysed by 2,3,4,5-tetrahydropyridine-2,6-dicarboxylate N-succinyltransferase: dapD (OXU80_19320).
Step 6: N-Succinyl-2-L-amino-6-oxoheptanedioate <=> N-Succinyl-LL-2,6-diaminoheptanedioate. N-Succinyl-LL-2,6-diaminoheptanedioate + 2-Oxoglutarate <=> N-Succinyl-2-L-amino-6-oxoheptanedioate + L-Glutamate (R04475, EC 2.6.1.17). Catalysed by acetylornithine/N-succinyldiaminopimelate aminotransferase: OXU80_18860.
Step 7: N-Succinyl-LL-2,6-diaminoheptanedioate <=> LL-2,6-Diaminoheptanedioate. N-Succinyl-LL-2,6-diaminoheptanedioate + H2O <=> Succinate + LL-2,6-Diaminoheptanedioate (R02734, EC 3.5.1.18). Catalysed by succinyl-diaminopimelate desuccinylase: dapE (OXU80_19335).

Name of this pathway: Metabolic pathways - Antarcticirhabdus aurantiaca
KEGG pathway jav01100
Class: Pathway map
